AGORA2 Streptococcus mutans 5SM3: Tryptophan metabolism
Organism: Streptococcus mutans 5SM3
15 reactions and 15 genes.

1. 5-Hydroxy-L-Tryptophan Decarboxy-Lyase, EC 4.1.1.28
   5-hydroxy-L-tryptophan + proton → Carbon dioxide + Serotonin  (cytosol)
   Genes: WP_002279384.1 or SMU50_RS01925
   MetaNetX MNXR95078

2. 5-Hydroxykynurenamine Decarboxy-Lyase, EC 4.1.1.28
   5-hydroxykynurenine + proton → 5-Hydroxykynurenamine + Carbon dioxide  (cytosol)
   Genes: SMU50_RS01925 or WP_002279384.1
   MetaNetX MNXR279

3. Acetyl Coenzyme A C-Acetyltransferase, EC 2.3.1.9
   2 Acetyl-CoA ⇌ Acetoacetyl-CoA + Coenzyme A  (cytosol)
   Rhea 21039; KEGG R00238; MetaNetX MNXR95194

4. anthranilate synthase, EC 4.1.3.27
   chorismate + L-glutamine → anthranilate + L-glutamate + proton + Pyruvate  (cytosol)
   Genes: 857142.3.463_1.peg
   MetaNetX MNXR32743

5. anthranilate phosphoribosyltransferase, EC 2.4.2.18
   anthranilate + 5-Phospho-alpha-D-ribose 1-diphosphate → Diphosphate + N-(5-Phospho-D-ribosyl)anthranilate  (cytosol)
   Genes: 857142.3.465_5.peg
   MetaNetX MNXR68365

6. phosphoribosylanthranilate isomerase, EC 5.3.1.24
   N-(5-Phospho-D-ribosyl)anthranilate ⇌ 1-(2-Carboxyphenylamino)-1-deoxy-D-ribulose 5-phosphate  (cytosol)
   Genes: 857142.3.467_6.peg
   MetaNetX MNXR4422

7. indole-3-glycerol-phosphate synthase, EC 4.1.1.48
   1-(2-Carboxyphenylamino)-1-deoxy-D-ribulose 5-phosphate + proton → C-(3-Indolyl)-glycerol 3-phosphate + Carbon dioxide + Water  (cytosol)
   Genes: 857142.3.466_9.peg
   MetaNetX MNXR3091

8. tryptophan synthase (indoleglycerol phosphate), EC 4.2.1.20
   C-(3-Indolyl)-glycerol 3-phosphate + L-serine → Glyceraldehyde 3-phosphate + Water + L-tryptophan  (cytosol)
   Genes: 857142.3.468_11.peg or 857142.3.469_10.peg
   MetaNetX MNXR7565

9. (1S,2R)-1-C-(indol-3-yl)glycerol 3-phosphate, EC 4.2.1.20
   C-(3-Indolyl)-glycerol 3-phosphate ⇌ Glyceraldehyde 3-phosphate + Indole  (cytosol)
   Genes: SMU50_RS07000 and SMU50_RS06995
   MetaNetX MNXR9546

10. tryptophan synthase (indole), EC 4.2.1.122, 4.2.1.20
   Indole + L-serine → Water + L-tryptophan  (cytosol)
   Genes: SMU50_RS07000 and SMU50_RS06995

11. L-Tryptophan Decarboxy-Lyase, EC 4.1.1.28
   proton + L-tryptophan → Carbon dioxide + Tryptamine  (cytosol)
   Genes: SMU50_RS01925 or WP_002279384.1
   Rhea 30342; KEGG R00685; MetaNetX MNXR101250

12. anthranilate synthase 2, EC 4.1.3.27
   chorismate + Ammonium → anthranilate + Water + proton + Pyruvate  (cytosol)
   Genes: SMU50_RS07020 and SMU50_RS07025
   MetaNetX MNXR81688

13. 5-(2-Formylethyl)-4,6-dihydroxypicolinate: NADP+ Oxidoreductase
   5-(beta-Formylethyl)-4,6-dihydroxypicolinate + Water + Nicotinamide adenine dinucleotide phosphate ⇌ 5-(beta-Carboxyethyl)-4,6-dihydroxypicolinate + 2 proton + Nicotinamide adenine dinucleotide phosphate - reduced  (cytosol)
   Genes: WP_002264294.1 or SMU50_RS07355

14. 5-(2-Formylethyl)-4,6-dihydroxypicolinate: NAD+ Oxidoreductase
   5-(beta-Formylethyl)-4,6-dihydroxypicolinate + Water + Nicotinamide adenine dinucleotide ⇌ 5-(beta-Carboxyethyl)-4,6-dihydroxypicolinate + 2 proton + Nicotinamide adenine dinucleotide - reduced  (cytosol)
   Genes: SMU50_RS07355 or WP_002264294.1

15. 3-Hydroxy-L-glutamate 1-carboxy-lyase
   3-Hydroxy-L-glutamate + proton ⇌ 4-Amino-3-hydroxybutanoate + Carbon dioxide  (cytosol)
   Genes: SMU50_RS04040